One subsystem of . (ModelSEED/MicrobiomeNotebooks), a genome-scale metabolic model of Segatella buccae D17: 9 reactions and 5 genes.
The model file names no subsystems; reactions are grouped by the subsystem or pathway that their identifiers have in BiGG, VMH, KEGG or MetaCyc, so a group may be only a fragment of its pathway.

reaction | equation | compartment | EC | gene rule | PMID
UDP-N-acetylmuramate:NADP+ oxidoreductase | NADP + UDP-MurNAc <-> NADPH + H+ + UDP-N-acetylglucosamine enolpyruvate | cytosol | 1.1.1.158, 1.3.1.98 | HGDLEC_02130 or HGDLEC_02130 | -
D-Glucosamine 1-phosphate 1,6-phosphomutase | D-Glucosamine1-phosphate <-> D-Glucosamine phosphate | cytosol | 5.4.2.10 | HGDLEC_04085 | -
D-glucosamine-6-phosphate aminohydrolase (ketol isomerizing) | H2O + D-Glucosamine phosphate -> NH3 + D-fructose-6-phosphate | cytosol | 3.5.99.6 | HGDLEC_04080 | -
Acetyl-CoA:D-glucosamine-1-phosphate N-acetyltransferase | Acetyl-CoA + D-Glucosamine1-phosphate -> N-Acetyl-D-glucosamine1-phosphate + CoA + H+ | cytosol | 2.3.1.157 | - | -
UTP:N-acetyl-alpha-D-glucosamine-1-phosphate uridylyltransferase | UTP + N-Acetyl-D-glucosamine1-phosphate -> PPi + UDP-N-acetylglucosamine | cytosol | 2.7.7.23 | - | -
UDP-N-acetyl-D-glucosamine 2-epimerase | H2O + UDP-N-acetylglucosamine -> UDP + N-Acetyl-D-mannosamine | cytosol | 3.2.1.183, 5.1.3.14 | HGDLEC_01185 | -
UDP-N-acetyl-D-glucosamine 2-epimerase | UDP-N-acetylglucosamine <-> UDP-N-acetyl-D-mannosamine | cytosol | 5.1.3.14 | HGDLEC_01185 | -
Phosphoenolpyruvate:UDP-N-acetyl-D-glucosamine 1-carboxyvinyl-transferase | UDP-N-acetylglucosamine + Phosphoenolpyruvate -> Phosphate + UDP-N-acetylglucosamine enolpyruvate | cytosol | 2.5.1.7 | HGDLEC_09250 | -
UDP-N-acetyl-D-glucosamine 4-epimerase | UDP-N-acetylglucosamine -> UDP-N-acetyl-D-galactosamine | cytosol | 5.1.3.2, 5.1.3.7 | - | -

Subsystem: Amino sugar and nucleotide sugar metabolism